A KEGG organism pathway
Organism: Mycobacterium avium subsp. paratuberculosis K-10 (Prokaryotes > Bacteria > Actinomycetota > Mycobacterium)
The steps and any description are KEGG's general ones. This genome's genes are matched to them by orthology.

Reactions
- 2-Hydroxycyclohexane-1-carbonyl-CoA => 2-Oxocyclohexane-1-carbonyl-CoA. 2-Hydroxycyclohexane-1-carbonyl-CoA + NAD+ <=> 2-Oxocyclohexane-1-carbonyl-CoA + NADH + H+ (R05582, EC 1.1.1.-). Catalysed by 2-hydroxycyclohexanecarboxyl-CoA dehydrogenase: MAP_0754c, MAP_2526c, MAP_3137c.
- Cyclohexane-1-carboxylate => trans-4-Hydroxycyclohexanecarboxylate. Cyclohexane-1-carboxylate + 2 Reduced ferredoxin + Oxygen + 2 H+ <=> trans-4-Hydroxycyclohexanecarboxylate + 2 Oxidized ferredoxin + H2O (R13327, EC 1.14.15.40). Catalysed by 3-phenylpropionate/trans-cinnamate dioxygenase ferredoxin reductase component: MAP_1579c.
- 2-Hydroxy-2,4-pentadienoate => 4-Hydroxy-2-oxopentanoate. 2-Hydroxy-2,4-pentadienoate + H2O <=> 4-Hydroxy-2-oxopentanoate (R02601, EC 4.2.1.80). Catalysed by 2-keto-4-pentenoate hydratase: MAP_0531.
- 4-Hydroxy-2-oxopentanoate => Acetaldehyde + Pyruvate. Acetaldehyde + Pyruvate <=> 4-Hydroxy-2-oxopentanoate (R00750, EC 4.1.3.39). Catalysed by 4-hydroxy 2-oxovalerate aldolase: MAP_0533.
- Acetaldehyde <=> Acetyl-CoA. Acetaldehyde + CoA + NAD+ <=> Acetyl-CoA + NADH + H+ (R00228, EC 1.2.1.10). Catalysed by acetaldehyde dehydrogenase: MAP_0532.
- 3-Oxoadipyl-CoA => Succinyl-CoA + Acetyl-CoA. Succinyl-CoA + Acetyl-CoA <=> CoA + 3-Oxoadipyl-CoA (R00829, EC 2.3.1.16). Catalysed by acetyl-CoA acyltransferase: fadA6 (MAP_0510), fadA5 (MAP_0521c), MAP_0686, MAP_2060c, fadA6 (MAP_0724), fadA6 (MAP_2646c), ltp1 (MAP_2897c), fadA6 (MAP_3337).
- 3,4-Dihydroxybenzoate => 3-Carboxy-cis,cis-muconate. 3,4-Dihydroxybenzoate + Oxygen <=> 3-Carboxy-cis,cis-muconate (R01631, EC 1.13.11.3). Catalysed by protocatechuate 3,4-dioxygenase, alpha subunit: pcaG (MAP_2730c); protocatechuate 3,4-dioxygenase, beta subunit: pcaH (MAP_2731c).
- 3-Carboxy-cis,cis-muconate => 2-Carboxy-2,5-dihydro-5-oxofuran-2-acetate. 2-Carboxy-2,5-dihydro-5-oxofuran-2-acetate <=> 3-Carboxy-cis,cis-muconate (R03307, EC 5.5.1.2). Catalysed by 3-carboxy-cis,cis-muconate cycloisomerase: pcaB (MAP_2729c).
- 2-Carboxy-2,5-dihydro-5-oxofuran-2-acetate <=> 2-Oxo-2,3-dihydrofuran-5-acetate. 2-Carboxy-2,5-dihydro-5-oxofuran-2-acetate <=> 2-Oxo-2,3-dihydrofuran-5-acetate + CO2 (R03470, EC 4.1.1.44). Catalysed by 4-carboxymuconolactone decarboxylase: MAP_0605, MAP_0745c, MAP_2025c, MAP_2781, MAP_3134c.
- Pimeloyl-CoA => 6-Carboxyhex-2-enoyl-CoA. Pimeloyl-CoA + NAD+ <=> 6-Carboxyhex-2-enoyl-CoA + NADH + H+ (R05311, EC 1.3.1.62). Catalysed by pimeloyl-CoA dehydrogenase large subunit: fadE17 (MAP_2227); pimeloyl-CoA dehydrogenase small subunit: MAP_2228.
- 3-Hydroxypimeloyl-CoA => 3-Oxopimeloyl-CoA. 3-Hydroxypimeloyl-CoA + NAD+ <=> 3-Oxopimeloyl-CoA + NADH + H+ (R05305, EC 1.1.1.35). Catalysed by 3-hydroxyacyl-CoA dehydrogenase / enoyl-CoA hydratase / 3-hydroxybutyryl-CoA epimerase: fadB (MAP_0790), fadB (MAP_1715).
- 3-Oxopimeloyl-CoA => Glutaryl-CoA. 3-Oxopimeloyl-CoA + CoA <=> Glutaryl-CoA + Acetyl-CoA (R05586, EC 2.3.1.16). Catalysed by acetyl-CoA acyltransferase: fadA6, fadA5, MAP_0686, MAP_2060c, ltp1.
- Glutaryl-CoA => Crotonoyl-CoA. Glutaryl-CoA + Electron-transferring flavoprotein <=> Crotonoyl-CoA + Reduced electron-transferring flavoprotein + CO2 (R02488, EC 1.3.8.6). Catalysed by glutaryl-CoA dehydrogenase: fadE7 (MAP_3878c).
- Crotonoyl-CoA => (S)-3-Hydroxybutanoyl-CoA. (S)-3-Hydroxybutanoyl-CoA <=> Crotonoyl-CoA + H2O (R03026, EC 4.2.1.17). Catalysed by enoyl-CoA hydratase: echA8 (MAP_1017c), echA12 (MAP_1197), echA14 (MAP_2306), echA17 (MAP_3087c); 3-hydroxyacyl-CoA dehydrogenase / enoyl-CoA hydratase / 3-hydroxybutyryl-CoA epimerase: fadB.
- (S)-3-Hydroxybutanoyl-CoA => Acetoacetyl-CoA. (S)-3-Hydroxybutanoyl-CoA + NADP+ <=> Acetoacetyl-CoA + NADPH + H+ (R01976, EC 1.1.1.157). Catalysed by 3-hydroxybutyryl-CoA dehydrogenase: fadB2 (MAP_3962).
- Acetoacetyl-CoA => Acetyl-CoA. 2 Acetyl-CoA <=> CoA + Acetoacetyl-CoA (R00238, EC 2.3.1.16, 2.3.1.9). Catalysed by acetyl-CoA C-acetyltransferase: fadA6, fadA5, MAP_0542c, MAP_0686, fadA (MAP_0789), MAP_0898, MAP_1021c, MAP_1577, fadA (MAP_1714), MAP_2060c, MAP_2384, fadA3 (MAP_2407c), fadA4 (MAP_2436c), fadA2 (MAP_3693); acetyl-CoA acyltransferase: fadA6, fadA5, MAP_0686, MAP_2060c, ltp1.

This pathway is Benzoate degradation - Mycobacterium avium subsp. paratuberculosis K-10.
KEGG pathway mpa00362
Class: Metabolism > Xenobiotics biodegradation and metabolism
